One subsystem of AGORA2 Escherichia coli KTE35, a genome-scale metabolic model of Escherichia coli KTE35, version 2.01: 21 reactions and 21 genes.

- Acetyl-CoA + Butanoyl-CoA <-> 3-Oxohexanoyl-CoA + CoA in the cytosol. acetyl-CoA C-acyltransferase (butanoyl-CoA) (r) (EC 2.3.1.16), encoded by (WP_000438725.1 or WC3_RS08330 or WP_000531952.1 or WC3_RS17935 or WC3_RS00575) or (WC3_RS08330 or WP_000786547.1 or WP_000656030.1 or WC3_RS17935 or WC3_RS00575 or WC3_RS06075).
- Acetyl-CoA + Hexanoyl-CoA (n-C6:0CoA) <-> 3-Oxooctanoyl-CoA + CoA in the cytosol. acetyl-CoA C-acyltransferase (hexanoyl-CoA) (r) (EC 2.3.1.16), encoded by WC3_RS00575 or WC3_RS17935 or WP_000531952.1 or WP_000438725.1 or WC3_RS08330.
- Acetyl-CoA + Octanoyl-CoA (n-C8:0CoA) <-> 3-Oxodecanoyl-CoA + CoA in the cytosol. acetyl-CoA C-acyltransferase (octanoyl-CoA) (r) (EC 2.3.1.16), encoded by WC3_RS08330 or WP_000438725.1 or WP_000531952.1 or WC3_RS17935 or WC3_RS00575.
- Acetyl-CoA + Decanoyl-CoA (n-C10:0CoA) <-> 3-Oxododecanoyl-CoA + CoA in the cytosol. acetyl-CoA C-acyltransferase (decanoyl-CoA) (r) (EC 2.3.1.16), encoded by WP_000531952.1 or WC3_RS17935 or WC3_RS00575 or WP_000438725.1 or WC3_RS08330.
- Acetyl-CoA + Dodecanoyl-CoA (n-C12:0CoA) <-> 3-Oxotetradecanoyl-CoA + CoA in the cytosol. acetyl-CoA C-acyltransferase (dodecanoyl-CoA) (r) (EC 2.3.1.16), encoded by WP_000531952.1 or WC3_RS17935 or WC3_RS00575 or WC3_RS08330 or WP_000438725.1.
- Acetyl-CoA + Tetradecanoyl-CoA (n-C14:0CoA) <-> 3-oxopalmitoyl-CoA(4-) + CoA in the cytosol. acetyl-CoA C-acyltransferase (tetradecanoyl-CoA) (r) (EC 2.3.1.16), encoded by WC3_RS08330 or WP_000438725.1 or WC3_RS00575 or WC3_RS17935 or WP_000531952.1.
- H2O + O-Acylcarnitine <-> R total + L-Carnitine + H+ in the cytosol. O-Acylcarnitine acylhydrolase, encoded by WP_000815435.1 or WC3_RS08650.
- L-Carnitine + crotonobetainyl-CoA <-> L-Carnitinyl-CoA + crotonobetaine in the cytosol. crotonobetainyl-CoA: carnitine CoA transferase (EC 2.8.3.21), encoded by WC3_RS21205.
- gamma-butyrobetainyl-CoA + NAD+ <-> crotonobetainyl-CoA + H+ + NADH in the cytosol. Butyrobetainyl-CoA conversion to crotonobetainyl-CoA, no gene assigned.
- cis,cis-11,14-eicosadienoyl-CoA + H2O -> CoA + Cis,Cis-11,14-Eicosadienoic Acid + H+ in the cytosol. Acylcoa Hydrolase, Cis, Cis-11, 14-Eicosadienoyl Coenzyme A, encoded by WC3_RS17570 or WC3_RS19905.
- (13Z,16Z)-Docosadi-13,16-enoyl-CoA + H2O <-> CoA + 13,16-Docosadienoic acid + 2 H+ in the cytosol. (13Z,16Z)-Docosadi-13,16-enoyl-CoA hydrolase, encoded by WC3_RS17570 or WC3_RS19905.
- H2O + Octanoyl-ACP (n-C8:0ACP) -> acyl carrier protein + H+ + octanoate (n-C8:0) in the cytosol. fatty-acyl-ACP hydrolase (EC 3.1.2.21), encoded by WC3_RS17570 or WC3_RS19905.
- acyl carrier protein + Acetyl-CoA <-> Acetyl-ACP + CoA in the cytosol. Acetyl Coenzyme A Acp Transacylase (EC 2.3.1.38), encoded by WC3_RS10585 and WC3_RS10565.
- Decanoyl-ACP (n-C10:0ACP) + H2O <-> acyl carrier protein + caprate + H+ in the cytosol. fatty-acyl-ACP hydrolase, encoded by WC3_RS17570 or WC3_RS19905.
- acyl carrier protein + Malonyl-CoA <-> CoA + Malonyl-[acyl-carrier protein] in the cytosol. Malonyl Coenzyme A-Acp Transacylase (EC 2.3.1.85), encoded by WC3_RS10570.
- (S)-3-Hydroxyacyl-CoA + NAD+ <-> 3-Oxoacyl-CoA + H+ + NADH in the cytosol. (3S)-3-Hydroxyacyl-CoA:NAD+ oxidoreductase, encoded by WC3_RS08335 or WC3_RS00570.
- clupanodonyl CoA + H2O -> clupanodonic acid + CoA + H+ in the cytosol. Palmitoyl Coenzyme A Hydrolase (EC 3.1.2.2), encoded by WC3_RS19905 or WC3_RS17570.
- 11Z,14Z,17Z-Eicosatrienoyl Coenzyme A + H2O -> 11,14,17-Eicosatrienoic acid + CoA + H+ in the cytosol. Palmitoyl Coenzyme A Hydrolase (EC 3.1.2.2), encoded by WC3_RS17570 or WC3_RS19905.
- adrenyl coenzyme A + H2O -> adrenic acid + CoA + H+ in the cytosol. Palmitoyl Coenzyme A Hydrolase (EC 3.1.2.2), encoded by WC3_RS19905 or WC3_RS17570.
- O2 + Palmitoyl-CoA (n-C16:0CoA) + All-trans-Retinol -> Retinyl Palmitate + CoA + H2O in the cytosol. Palmitoyl-CoA:retinol O-acyltransferase, encoded by WP_016230871.1 or WC3_RS18305.
- H2O + leukotriene C4(2-) <-> L-glutamate + Leukotriene D4 in the cytosol. (5-Glutamyl)-Peptide:Amino-Acid 5-Glutamyltransferase Arachidonic Acid Metabolism (EC 3.4.19.14), encoded by WP_000513775.1.

Subsystem: Fatty acid oxidation